One subsystem of iECOK1_1307 (pascalaldo/bigg_models_data), a genome-scale metabolic model of an organism or community that the file does not name: 289 reactions and 7 genes (part 2 of 2).
The model file names no subsystems; reactions are grouped by the subsystem or pathway that their identifiers have in BiGG, VMH, KEGG or MetaCyc, so a group may be only a fragment of its pathway.

143. hydrogen peroxide transport via diffusion (external)
   Hydrogen peroxide [extracellular space] ⇌ Hydrogen peroxide [periplasm]
   Genes: ECOK1_0264 or ECOK1_0996 or ECOK1_1562 or ECOK1_2450

144. H2O transport via diffusion (extracellular to periplasm)
   H2O [extracellular space] ⇌ H2O [periplasm]
   Genes: ECOK1_1016 or ECOK1_2450 or ECOK1_0264 or ECOK1_1534 or ECOK1_1562 or ECOK1_0996 (can also be spontaneous)

145. h2s transport via diffusion (extracellular to periplasm)
   Hydrogen sulfide [extracellular space] ⇌ Hydrogen sulfide [periplasm]
   Genes: ECOK1_0264 or ECOK1_0996 or ECOK1_1562 or ECOK1_2450

146. hydrogen transport via diffusion (extracellular to periplasm)
   H2 [extracellular space] ⇌ H2 [periplasm]
   Genes: ECOK1_0264 or ECOK1_0996 or ECOK1_1562 or ECOK1_2450

147. 3-hydroxycinnamic acid transport via diffusion (extracellular to periplasm)
   3-hydroxycinnamic acid [extracellular space] ⇌ 3-hydroxycinnamic acid [periplasm]
   Genes: ECOK1_0264 or ECOK1_0996 or ECOK1_1562 or ECOK1_2450

148. mercury (Hg+2) transport via diffusion (extracellular to periplasm)
   Hg2+ [extracellular space] ⇌ Hg2+ [periplasm]
   Genes: ECOK1_0264 or ECOK1_0996 or ECOK1_1562 or ECOK1_2450

149. L-histidine transport via diffusion (extracellular to periplasm)
   L-Histidine [extracellular space] ⇌ L-Histidine [periplasm]
   Genes: ECOK1_0264 or ECOK1_0996 or ECOK1_1562 or ECOK1_2450

150. L-homoserine transport via diffusion (extracellular to periplasm)
   L-Homoserine [extracellular space] ⇌ L-Homoserine [periplasm]
   Genes: ECOK1_0264 or ECOK1_0996 or ECOK1_1562 or ECOK1_2450

151. 3-(3-hydroxyphenyl)propionate transport via diffusion (extracellular to periplasm)
   3-(3-hydroxy-phenyl)propionate [extracellular space] ⇌ 3-(3-hydroxy-phenyl)propionate [periplasm]
   Genes: ECOK1_0996 or ECOK1_1562 or ECOK1_2450 or ECOK1_0264

152. Hexanoate transport via diffusion (extracellular to periplasm)
   Hexanoate (n-C6:0) [extracellular space] ⇌ Hexanoate (n-C6:0) [periplasm]
   Genes: ECOK1_2450 or ECOK1_0264 or ECOK1_0996 or ECOK1_1562

153. Hypoxanthine transport via diffusion (extracellular to periplasm)
   Hypoxanthine [extracellular space] ⇌ Hypoxanthine [periplasm]
   Genes: ECOK1_0264 or ECOK1_0996 or ECOK1_1562 or ECOK1_2450

154. proton transport via diffusion (extracellular to periplasm)
   H+ [extracellular space] ⇌ H+ [periplasm]
   Genes: ECOK1_0996 or ECOK1_1562 or ECOK1_2450 or ECOK1_0264

155. L-idonate transport via diffusion (extracellular to periplasm)
   L-Idonate [extracellular space] ⇌ L-Idonate [periplasm]
   Genes: ECOK1_0264 or ECOK1_0996 or ECOK1_1562 or ECOK1_2450

156. L-isoleucine transport via diffusion (extracellular to periplasm)
   L-Isoleucine [extracellular space] ⇌ L-Isoleucine [periplasm]
   Genes: ECOK1_0264 or ECOK1_0996 or ECOK1_1562 or ECOK1_2450

157. IMP transport via diffusion (extracellular to periplasm)
   IMP [extracellular space] ⇌ IMP [periplasm]
   Genes: ECOK1_0264 or ECOK1_0996 or ECOK1_1562 or ECOK1_2450

158. Indole transport via diffusion (extracellular to periplasm)
   Indole [extracellular space] ⇌ Indole [periplasm]
   Genes: ECOK1_0264 or ECOK1_0996 or ECOK1_1562 or ECOK1_2450

159. inositol transport via diffusion (extracellular to periplasm)
   myo-Inositol [extracellular space] ⇌ myo-Inositol [periplasm]
   Genes: ECOK1_0264 or ECOK1_0996 or ECOK1_1562 or ECOK1_2450

160. isethionate transport via diffusion (extracellular to periplasm)
   Isethionic acid [extracellular space] ⇌ Isethionic acid [periplasm]
   Genes: ECOK1_0264 or ECOK1_0996 or ECOK1_1562 or ECOK1_2450

161. potassium transport via diffusion (extracellular to periplasm)
   potassium [extracellular space] ⇌ potassium [periplasm]
   Genes: ECOK1_0264 or ECOK1_0996 or ECOK1_1562 or ECOK1_2450

162. L-alanyl-D-glutamate transport via diffusion (extracellular to periplasm)
   L-alanine-D-glutamate [extracellular space] ⇌ L-alanine-D-glutamate [periplasm]
   Genes: ECOK1_2450 or ECOK1_1562 or ECOK1_0264 or ECOK1_0996

163. L-alanyl-L-glutamate transport via diffusion (extracellular to periplasm)
   L-alanine-L-glutamate [extracellular space] ⇌ L-alanine-L-glutamate [periplasm]
   Genes: ECOK1_2450 or ECOK1_1562 or ECOK1_0264 or ECOK1_0996

164. Lactose transport via diffusion (extracellular to periplasm)
   Lactose [extracellular space] ⇌ Lactose [periplasm]
   Genes: ECOK1_0264 or ECOK1_0996 or ECOK1_1562 or ECOK1_2450

165. L-leucine transport via diffusion (extracellular to periplasm)
   L-Leucine [extracellular space] ⇌ L-Leucine [periplasm]
   Genes: ECOK1_0264 or ECOK1_0996 or ECOK1_1562 or ECOK1_2450

166. lipoate transport via diffusion (extracellular to periplasm)
   Lipoate [extracellular space] ⇌ Lipoate [periplasm]
   Genes: ECOK1_1562 or ECOK1_2450 or ECOK1_0996 or ECOK1_0264

167. L-lysine transport via diffusion (extracellular to periplasm)
   L-Lysine [extracellular space] ⇌ L-Lysine [periplasm]
   Genes: ECOK1_0264 or ECOK1_0996 or ECOK1_1562 or ECOK1_2450

168. L-Lyxose transport via diffusion (extracellular to periplasm)
   L-Lyxose [extracellular space] ⇌ L-Lyxose [periplasm]
   Genes: ECOK1_0264 or ECOK1_0996 or ECOK1_1562 or ECOK1_2450

169. D-Malate transport via diffusion (extracellular to periplasm)
   D-Malate [extracellular space] ⇌ D-Malate [periplasm]
   Genes: ECOK1_2450 or ECOK1_1562 or ECOK1_0264 or ECOK1_0996

170. Malate transport via diffusion (extracellular to periplasm)
   L-Malate [extracellular space] ⇌ L-Malate [periplasm]
   Genes: ECOK1_0264 or ECOK1_0996 or ECOK1_1562 or ECOK1_2450

171. Mannose 6-phosphate transport via diffusion (extracellular to periplasm)
   D-Mannose 6-phosphate [extracellular space] ⇌ D-Mannose 6-phosphate [periplasm]
   Genes: ECOK1_0264 or ECOK1_0996 or ECOK1_1562 or ECOK1_2450

172. 2-O-alpha-mannosyl-D-glycerate transport via diffusion (extracellular to periplasm)
   2(alpha-D-Mannosyl)-D-glycerate [extracellular space] ⇌ 2(alpha-D-Mannosyl)-D-glycerate [periplasm]
   Genes: ECOK1_0264 or ECOK1_0996 or ECOK1_1562 or ECOK1_2450

173. D-mannose transport via diffusion (extracellular to periplasm)
   D-Mannose [extracellular space] ⇌ D-Mannose [periplasm]
   Genes: ECOK1_0264 or ECOK1_0996 or ECOK1_1562 or ECOK1_2450

174. melibiose transport via diffusion (extracellular to periplasm)
   Melibiose [extracellular space] ⇌ Melibiose [periplasm]
   Genes: ECOK1_0264 or ECOK1_0996 or ECOK1_1562 or ECOK1_2450

175. Methanol transport via diffusion (extracellular to periplasm)
   Methanol [extracellular space] ⇌ Methanol [periplasm]
   Genes: ECOK1_1562 or ECOK1_0996 or ECOK1_2450 or ECOK1_0264

176. D-methionine transport via diffusion (extracellular to periplasm)
   D-Methionine [extracellular space] ⇌ D-Methionine [periplasm]
   Genes: ECOK1_0264 or ECOK1_0996 or ECOK1_1562 or ECOK1_2450

177. L-methionine S-oxide diffusion (extracellular)
   L-Methionine Sulfoxide [extracellular space] ⇌ L-Methionine Sulfoxide [periplasm]
   Genes: ECOK1_0264 or ECOK1_0996 or ECOK1_1562 or ECOK1_2450

178. L-methionine R-oxide diffusion (extracellular)
   L-methionine-R-sulfoxide [extracellular space] ⇌ L-methionine-R-sulfoxide [periplasm]
   Genes: ECOK1_0264 or ECOK1_0996 or ECOK1_1562 or ECOK1_2450

179. L-methionine transport via diffusion (extracellular to periplasm)
   L-Methionine [extracellular space] ⇌ L-Methionine [periplasm]
   Genes: ECOK1_0264 or ECOK1_0996 or ECOK1_1562 or ECOK1_2450

180. magnesium (Mg+2) transport via diffusion (extracellular to periplasm)
   magnesium [extracellular space] ⇌ magnesium [periplasm]
   Genes: ECOK1_0264 or ECOK1_0996 or ECOK1_1562 or ECOK1_2450

181. Minocycline transport via diffusion (extracellular to periplasm)
   minocycline [extracellular space] ⇌ minocycline [periplasm]
   Genes: ECOK1_1562 or ECOK1_2450 or ECOK1_0996 or ECOK1_0264

182. S-methyl-L-methionine transport via diffusion (extracellular to periplasm)
   S-Methyl-L-methionine [extracellular space] ⇌ S-Methyl-L-methionine [periplasm]
   Genes: ECOK1_0264 or ECOK1_0996 or ECOK1_1562 or ECOK1_2450

183. mannitol transport via diffusion (extracellular to periplasm)
   D-Mannitol [extracellular space] ⇌ D-Mannitol [periplasm]
   Genes: ECOK1_0264 or ECOK1_0996 or ECOK1_1562 or ECOK1_2450

184. Manganese (Mn+2) transport via diffusion (extracellular to periplasm)
   Mn2+ [extracellular space] ⇌ Mn2+ [periplasm]
   Genes: ECOK1_0264 or ECOK1_0996 or ECOK1_1562 or ECOK1_2450

185. molybdate transport via diffusion (extracellular to periplasm)
   Molybdate [extracellular space] ⇌ Molybdate [periplasm]
   Genes: ECOK1_0264 or ECOK1_0996 or ECOK1_1562 or ECOK1_2450

186. methanesulfonate transport via diffusion (extracellular to periplasm)
   methanesulfonate [extracellular space] ⇌ methanesulfonate [periplasm]
   Genes: ECOK1_0264 or ECOK1_0996 or ECOK1_1562 or ECOK1_2450

187. nitrious oxide transport via diffusion (extracellular to periplasm)
   Nitrous oxide [extracellular space] ⇌ Nitrous oxide [periplasm]
   Genes: ECOK1_0264 or ECOK1_0996 or ECOK1_1562 or ECOK1_2450

188. Nicotinic acid transport via diffusion (extracellular to periplasm)
   Nicotinate [extracellular space] ⇌ Nicotinate [periplasm]
   Genes: ECOK1_0264 or ECOK1_0996 or ECOK1_1562 or ECOK1_2450

189. sodium transport via diffusion (extracellular to periplasm)
   Sodium [extracellular space] ⇌ Sodium [periplasm]
   Genes: ECOK1_0264 or ECOK1_0996 or ECOK1_1562 or ECOK1_2450

190. ammonia transport via diffusion (extracellular to periplasm)
   Ammonium [extracellular space] ⇌ Ammonium [periplasm]
   Genes: ECOK1_0264 or ECOK1_0996 or ECOK1_1562 or ECOK1_2450

191. nickel transport via diffusion (extracellular to periplasm)
   nickel [extracellular space] ⇌ nickel [periplasm]
   Genes: ECOK1_0264 or ECOK1_0996 or ECOK1_1562 or ECOK1_2450

192. NMN transport via diffusion (extracellular to periplasm)
   NMN [extracellular space] ⇌ NMN [periplasm]
   Genes: ECOK1_0264 or ECOK1_0996 or ECOK1_1562 or ECOK1_2450

193. nitrite transport via diffusion (extracellular to periplasm)
   Nitrite [extracellular space] ⇌ Nitrite [periplasm]
   Genes: ECOK1_0264 or ECOK1_0996 or ECOK1_1562 or ECOK1_2450

194. nitrate transport via diffusion (extracellular to periplasm)
   Nitrate [extracellular space] ⇌ Nitrate [periplasm]
   Genes: ECOK1_1562 or ECOK1_0264 or ECOK1_0996 or ECOK1_2450

195. nitric oxide transport via diffusion (extracellular to periplasm)
   Nitric oxide [extracellular space] ⇌ Nitric oxide [periplasm]
   Genes: ECOK1_0264 or ECOK1_0996 or ECOK1_1562 or ECOK1_2450

196. superoxide anion transport via diffusion (extracellular to periplasm)
   Superoxide anion [extracellular space] ⇌ Superoxide anion [periplasm]
   Genes: ECOK1_1562 or ECOK1_2450 or ECOK1_0264 or ECOK1_0996

197. oxygen transport via diffusion (extracellular to periplasm)
   O2 [extracellular space] ⇌ O2 [periplasm]
   Genes: ECOK1_0264 or ECOK1_0996 or ECOK1_1562 or ECOK1_2450

198. Octanoate transport via diffusion (extracellular to periplasm)
   octanoate (n-C8:0) [extracellular space] ⇌ octanoate (n-C8:0) [periplasm]
   Genes: ECOK1_0264 or ECOK1_0996 or ECOK1_1562 or ECOK1_2450

199. ornithine transport via diffusion (extracellular to periplasm)
   Ornithine [extracellular space] ⇌ Ornithine [periplasm]
   Genes: ECOK1_0264 or ECOK1_0996 or ECOK1_1562 or ECOK1_2450

200. Orotate transport via diffusion (extracellular to periplasm)
   Orotate [extracellular space] ⇌ Orotate [periplasm]
   Genes: ECOK1_2450 or ECOK1_1562 or ECOK1_0996 or ECOK1_0264

201. phenethylacetaldehyde transport via diffusion (extracellular to periplasm)
   Phenylacetaldehyde [extracellular space] ⇌ Phenylacetaldehyde [periplasm]
   Genes: ECOK1_0264 or ECOK1_0996 or ECOK1_1562 or ECOK1_2450

202. phenethylamine transport via diffusion (extracellular to periplasm)
   Phenethylamine [extracellular space] ⇌ Phenethylamine [periplasm]
   Genes: ECOK1_0264 or ECOK1_0996 or ECOK1_1562 or ECOK1_2450

203. L-phenylalanine transport via diffusion (extracellular to periplasm)
   L-Phenylalanine [extracellular space] ⇌ L-Phenylalanine [periplasm]
   Genes: ECOK1_0264 or ECOK1_0996 or ECOK1_1562 or ECOK1_2450

204. phosphate transport via diffusion (extracellular to periplasm)
   Phosphate [extracellular space] ⇌ Phosphate [periplasm]
   Genes: ECOK1_0264 or ECOK1_0996 or ECOK1_1562 or ECOK1_2450

205. Pantothenate transport via diffusion (extracellular to periplasm)
   (R)-Pantothenate [extracellular space] ⇌ (R)-Pantothenate [periplasm]
   Genes: ECOK1_0264 or ECOK1_0996 or ECOK1_1562 or ECOK1_2450

206. propanal transport via diffusion (extracellular to periplasm)
   Propanal [extracellular space] ⇌ Propanal [periplasm]
   Genes: ECOK1_0264 or ECOK1_0996 or ECOK1_1562 or ECOK1_2450

207. propionate transport via diffusion
   Propionate (n-C3:0) [extracellular space] ⇌ Propionate (n-C3:0) [periplasm]
   Genes: ECOK1_1562 or ECOK1_0996 or ECOK1_2450 or ECOK1_0264

208. 3-phenylpropionate transport via diffusion (extracellular to periplasm)
   Phenylpropanoate [extracellular space] ⇌ Phenylpropanoate [periplasm]
   Genes: ECOK1_0264 or ECOK1_0996 or ECOK1_1562 or ECOK1_2450

209. Phosphonate transport via diffusion (extracellular to periplasm)
   Phosphonate [extracellular space] ⇌ Phosphonate [periplasm]
   Genes: ECOK1_0264 or ECOK1_0996 or ECOK1_1562 or ECOK1_2450

210. L-Prolinylglycine transport via diffusion (extracellular to periplasm)
   L-Prolinylglycine [extracellular space] ⇌ L-Prolinylglycine [periplasm]
   Genes: ECOK1_0264 or ECOK1_0996 or ECOK1_1562 or ECOK1_2450

211. L-proline transport via diffusion (extracellular to periplasm)
   L-Proline [extracellular space] ⇌ L-Proline [periplasm]
   Genes: ECOK1_1562 or ECOK1_2450 or ECOK1_0264 or ECOK1_0996

212. psicoselysine transporter via diffusion (extracellular)
   psicoselysine [extracellular space] ⇌ psicoselysine [periplasm]
   Genes: ECOK1_2450 or ECOK1_1562 or ECOK1_0264 or ECOK1_0996

213. phospho-L-serine transport via diffusion (extracellular to periplasm)
   O-Phospho-L-serine [extracellular space] ⇌ O-Phospho-L-serine [periplasm]
   Genes: ECOK1_0264 or ECOK1_0996 or ECOK1_1562 or ECOK1_2450

214. putrescine transport via diffusion (extracellular to periplasm)
   Putrescine [extracellular space] ⇌ Putrescine [periplasm]
   Genes: ECOK1_0264 or ECOK1_0996 or ECOK1_1562 or ECOK1_2450

215. pyridoxamine transport via diffusion (extracellular)
   Pyridoxamine [extracellular space] ⇌ Pyridoxamine [periplasm]
   Genes: ECOK1_2450 or ECOK1_0996 or ECOK1_1562 or ECOK1_0264

216. pyridoxine transport via diffusion (extracellular)
   Pyridoxine [extracellular space] ⇌ Pyridoxine [periplasm]
   Genes: ECOK1_2450 or ECOK1_0996 or ECOK1_1562 or ECOK1_0264

217. pyridoxal transport via diffusion (extracellular)
   Pyridoxal [extracellular space] ⇌ Pyridoxal [periplasm]
   Genes: ECOK1_2450 or ECOK1_0996 or ECOK1_1562 or ECOK1_0264

218. pyruvate transport via diffusion (extracellular to periplasm)
   Pyruvate [extracellular space] ⇌ Pyruvate [periplasm]
   Genes: ECOK1_0264 or ECOK1_0996 or ECOK1_1562 or ECOK1_2450

219. Quinate transport via diffusion (extracellular to periplasm)
   Quinate [extracellular space] ⇌ Quinate [periplasm]
   Genes: ECOK1_2450 or ECOK1_1562 or ECOK1_0264 or ECOK1_0996

220. Ribose 5-phosphate transport via diffusion (extracellular to periplasm)
   alpha-D-Ribose 5-phosphate [extracellular space] ⇌ alpha-D-Ribose 5-phosphate [periplasm]
   Genes: ECOK1_0264 or ECOK1_0996 or ECOK1_1562 or ECOK1_2450

221. ribose transport via diffusion (extracellular to periplasm)
   D-Ribose [extracellular space] ⇌ D-Ribose [periplasm]
   Genes: ECOK1_0264 or ECOK1_0996 or ECOK1_1562 or ECOK1_2450

222. L-rhamnose transport via diffusion (extracellular to periplasm)
   L-Rhamnose [extracellular space] ⇌ L-Rhamnose [periplasm]
   Genes: ECOK1_2450 or ECOK1_0264 or ECOK1_0996 or ECOK1_1562

223. D-sorbitol transport via diffusion (extracellular to periplasm)
   D-Sorbitol [extracellular space] ⇌ D-Sorbitol [periplasm]
   Genes: ECOK1_0264 or ECOK1_0996 or ECOK1_1562 or ECOK1_2450

224. selenate transport via diffusion (extracellular to periplasm)
   Selenate [extracellular space] ⇌ Selenate [periplasm]
   Genes: ECOK1_1562 or ECOK1_0996 or ECOK1_2450 or ECOK1_0264

225. L-serine transport via diffusion (extracellular to periplasm)
   L-Serine [extracellular space] ⇌ L-Serine [periplasm]
   Genes: ECOK1_0264 or ECOK1_0996 or ECOK1_1562 or ECOK1_2450

226. shikimate transport via diffusion (extracellular to periplasm)
   Shikimate [extracellular space] ⇌ Shikimate [periplasm]
   Genes: ECOK1_0264 or ECOK1_0996 or ECOK1_1562 or ECOK1_2450

227. selenite transport via diffusion (extracellular to periplasm)
   selenite [extracellular space] ⇌ selenite [periplasm]
   Genes: ECOK1_1562 or ECOK1_0996 or ECOK1_2450 or ECOK1_0264

228. SO2 transport via diffusion (extracellular to periplasm)
   sulfur dioxide [extracellular space] ⇌ sulfur dioxide [periplasm]
   Genes: ECOK1_0264 or ECOK1_0996 or ECOK1_1562 or ECOK1_2450

229. sulfite transport via diffusion (extracellular to periplasm)
   Sulfite [extracellular space] ⇌ Sulfite [periplasm]
   Genes: ECOK1_0264 or ECOK1_0996 or ECOK1_1562 or ECOK1_2450

230. sulfate transport via diffusion (extracellular to periplasm)
   Sulfate [extracellular space] ⇌ Sulfate [periplasm]
   Genes: ECOK1_0264 or ECOK1_0996 or ECOK1_1562 or ECOK1_2450

231. spermidine transport via diffusion (extracellular to periplasm)
   Spermidine [extracellular space] ⇌ Spermidine [periplasm]
   Genes: ECOK1_0264 or ECOK1_0996 or ECOK1_1562 or ECOK1_2450

232. succinate transport via diffusion (extracellular to periplasm)
   Succinate [extracellular space] ⇌ Succinate [periplasm]
   Genes: ECOK1_0264 or ECOK1_0996 or ECOK1_1562 or ECOK1_2450

233. sucrose transport transport via diffusion (extracellular to periplasm)
   Sucrose [extracellular space] ⇌ Sucrose [periplasm]
   Genes: ECOK1_0264 or ECOK1_0996 or ECOK1_1562 or ECOK1_2450

234. sulfoaceate transport via diffusion (extracellular to periplasm)
   sulfoacetate [extracellular space] ⇌ sulfoacetate [periplasm]
   Genes: ECOK1_1562 or ECOK1_2450 or ECOK1_0264 or ECOK1_0996

235. D-tartrate transport via diffusion (extracellular to periplasm)
   D-tartrate [extracellular space] ⇌ D-tartrate [periplasm]
   Genes: ECOK1_1562 or ECOK1_2450 or ECOK1_0264 or ECOK1_0996

236. Tartrate transport via diffusion (extracellular to periplasm)
   L-tartrate [extracellular space] ⇌ L-tartrate [periplasm]
   Genes: ECOK1_0264 or ECOK1_0996 or ECOK1_1562 or ECOK1_2450

237. taurine transport via diffusion (extracellular to periplasm)
   Taurine [extracellular space] ⇌ Taurine [periplasm]
   Genes: ECOK1_0264 or ECOK1_0996 or ECOK1_1562 or ECOK1_2450

238. Thiocyanate transport via diffusion (extracellular to periplasm)
   Thiocyanate [extracellular space] ⇌ Thiocyanate [periplasm]
   Genes: ECOK1_0264 or ECOK1_0996 or ECOK1_1562 or ECOK1_2450

239. thymidine transport via diffusion (extracellular to periplasm)
   Thymidine [extracellular space] ⇌ Thymidine [periplasm]
   Genes: ECOK1_0264 or ECOK1_0996 or ECOK1_1562 or ECOK1_2450

240. Thiamine transport via diffusion (extracellular to periplasm)
   Thiamin [extracellular space] ⇌ Thiamin [periplasm]
   Genes: ECOK1_0264 or ECOK1_0996 or ECOK1_1562 or ECOK1_2450

241. phospho-L-threonine transport via diffusion (extracellular to periplasm)
   L-Threonine O-3-phosphate [extracellular space] ⇌ L-Threonine O-3-phosphate [periplasm]
   Genes: ECOK1_0264 or ECOK1_0996 or ECOK1_1562 or ECOK1_2450

242. L-threonine transport via diffusion (extracellular to periplasm)
   L-Threonine [extracellular space] ⇌ L-Threonine [periplasm]
   Genes: ECOK1_0264 or ECOK1_0996 or ECOK1_1562 or ECOK1_2450

243. thymine transport via diffusion (extracellular to periplasm)
   Thymine [extracellular space] ⇌ Thymine [periplasm]
   Genes: ECOK1_0996 or ECOK1_1562 or ECOK1_2450 or ECOK1_0264

244. Trimethylamine N-oxide transport via diffusion (extracellular to periplasm)
   Trimethylamine N-oxide [extracellular space] ⇌ Trimethylamine N-oxide [periplasm]
   Genes: ECOK1_0264 or ECOK1_0996 or ECOK1_1562 or ECOK1_2450

245. Trimethylamine transport via diffusion (extracellular to periplasm)
   trimethylamine [extracellular space] ⇌ trimethylamine [periplasm]
   Genes: ECOK1_0264 or ECOK1_0996 or ECOK1_1562 or ECOK1_2450

246. trehalose transport via diffusion (extracellular to periplasm)
   Trehalose [extracellular space] ⇌ Trehalose [periplasm]
   Genes: ECOK1_0264 or ECOK1_0996 or ECOK1_1562 or ECOK1_2450

247. L-tryptophan transport via diffusion (extracellular to periplasm)
   L-Tryptophan [extracellular space] ⇌ L-Tryptophan [periplasm]
   Genes: ECOK1_0264 or ECOK1_0996 or ECOK1_1562 or ECOK1_2450

248. thiosulfate transport via diffusion (extracellular to periplasm)
   Thiosulfate [extracellular space] ⇌ Thiosulfate [periplasm]
   Genes: ECOK1_0264 or ECOK1_0996 or ECOK1_1562 or ECOK1_2450

249. Tetracycline transport via diffusion (extracellular to periplasm)
   tetracycline [extracellular space] ⇌ tetracycline [periplasm]
   Genes: ECOK1_1562 or ECOK1_2450 or ECOK1_0996 or ECOK1_0264

250. tungstate transport via diffusion (extracellular to periplasm)
   tungstate [extracellular space] ⇌ tungstate [periplasm]
   Genes: ECOK1_2450 or ECOK1_1562 or ECOK1_0264 or ECOK1_0996

251. tyramine transport via diffusion (extracellular to periplasm)
   Tyramine [extracellular space] ⇌ Tyramine [periplasm]
   Genes: ECOK1_0264 or ECOK1_0996 or ECOK1_1562 or ECOK1_2450

252. phopho-L-tyrosine transport via diffusion (extracellular to periplasm)
   Phosphotyrosine [extracellular space] ⇌ Phosphotyrosine [periplasm]
   Genes: ECOK1_2450 or ECOK1_0264 or ECOK1_0996 or ECOK1_1562

253. L-tyrosine transport via diffusion (extracellular to periplasm)
   L-Tyrosine [extracellular space] ⇌ L-Tyrosine [periplasm]
   Genes: ECOK1_0264 or ECOK1_0996 or ECOK1_1562 or ECOK1_2450

254. UDP-N-acetyl-D-glucosamine transport via diffusion (extracellular to periplasm)
   UDP-N-acetyl-D-glucosamine [extracellular space] ⇌ UDP-N-acetyl-D-glucosamine [periplasm]
   Genes: ECOK1_0264 or ECOK1_0996 or ECOK1_1562 or ECOK1_2450

255. UDP-N-acetyl-D-galactosamine transport via diffusion (extracellular to periplasm)
   UDP-N-acetyl-D-galactosamine [extracellular space] ⇌ UDP-N-acetyl-D-galactosamine [periplasm]
   Genes: ECOK1_0264 or ECOK1_0996 or ECOK1_1562 or ECOK1_2450

256. UDPgalactose transport via diffusion (extracellular to periplasm)
   UDPgalactose [extracellular space] ⇌ UDPgalactose [periplasm]
   Genes: ECOK1_0264 or ECOK1_0996 or ECOK1_1562 or ECOK1_2450

257. UDP-D-glucuronate transport via diffusion (extracellular to periplasm)
   UDP-D-glucuronate [extracellular space] ⇌ UDP-D-glucuronate [periplasm]
   Genes: ECOK1_0264 or ECOK1_0996 or ECOK1_1562 or ECOK1_2450

258. UDPglucose transport via diffusion (extracellular to periplasm)
   UDPglucose [extracellular space] ⇌ UDPglucose [periplasm]
   Genes: ECOK1_0264 or ECOK1_0996 or ECOK1_1562 or ECOK1_2450

259. UMP transport via diffusion (extracellular to periplasm)
   UMP [extracellular space] ⇌ UMP [periplasm]
   Genes: ECOK1_0996 or ECOK1_1562 or ECOK1_2450 or ECOK1_0264

260. uracil transport via diffusion (extracellular to periplasm)
   Uracil [extracellular space] ⇌ Uracil [periplasm]
   Genes: ECOK1_0264 or ECOK1_0996 or ECOK1_1562 or ECOK1_2450

261. Urea transport via diffusion (extracellular to periplasm)
   Urea [extracellular space] ⇌ Urea [periplasm]
   Genes: ECOK1_0264 or ECOK1_0996 or ECOK1_1562 or ECOK1_2450

262. L-valine transport via diffusion (extracellular to periplasm)
   L-Valine [extracellular space] ⇌ L-Valine [periplasm]
   Genes: ECOK1_0264 or ECOK1_0996 or ECOK1_1562 or ECOK1_2450

263. xanthine transport via diffusion (extracellular to periplasm)
   Xanthine [extracellular space] ⇌ Xanthine [periplasm]
   Genes: ECOK1_0264 or ECOK1_0996 or ECOK1_1562 or ECOK1_2450

264. XMP transport via diffusion (extracellular to periplasm)
   Xanthosine 5'-phosphate [extracellular space] ⇌ Xanthosine 5'-phosphate [periplasm]
   Genes: ECOK1_0264 or ECOK1_0996 or ECOK1_1562 or ECOK1_2450

265. xanthosine transport via diffusion (extracellular to periplasm)
   Xanthosine [extracellular space] ⇌ Xanthosine [periplasm]
   Genes: ECOK1_0264 or ECOK1_0996 or ECOK1_1562 or ECOK1_2450

266. L-xylulose transport via diffusion (extracellular to periplasm)
   L-Xylulose [extracellular space] ⇌ L-Xylulose [periplasm]
   Genes: ECOK1_0264 or ECOK1_0996 or ECOK1_1562 or ECOK1_2450

267. D-xylose transport via diffusion (extracellular to periplasm)
   D-Xylose [extracellular space] ⇌ D-Xylose [periplasm]
   Genes: ECOK1_0264 or ECOK1_0996 or ECOK1_1562 or ECOK1_2450

268. zinc (Zn+2) transport via diffusion (extracellular to periplasm)
   Zinc [extracellular space] ⇌ Zinc [periplasm]
   Genes: ECOK1_0264 or ECOK1_0996 or ECOK1_1562 or ECOK1_2450

269. deoxyribose transport via diffusion extracellular to periplasm
   2-Deoxy-D-ribose [extracellular space] ⇌ 2-Deoxy-D-ribose [periplasm]
   Genes: ECOK1_0264 or ECOK1_1562 or ECOK1_2450

270. 3 Phospho D glycerate transport via diffusion extracellular to periplasm
   3-Phospho-D-glycerate [extracellular space] ⇌ 3-Phospho-D-glycerate [periplasm]
   Genes: ECOK1_0264 or ECOK1_1562 or ECOK1_2450

271. Salmochelin SX via diffusion extracellular to periplasm
   Salmochelin-SX [extracellular space] ⇌ Salmochelin-SX [periplasm]
   Genes: ECOK1_0264 or ECOK1_1562 or ECOK1_2450

272. citrate transport via diffusion extracellular to periplasm
   Isocitrate [extracellular space] ⇌ Isocitrate [periplasm]
   Genes: ECOK1_0264 or ECOK1_1562 or ECOK1_2450

273. L cystine transport via diffusion extracellular to periplasm
   L-Cystine [extracellular space] ⇌ L-Cystine [periplasm]
   Genes: ECOK1_0264 or ECOK1_1562 or ECOK1_2450

274. Oxaloacetate transport via diffusion extracellular to periplasm, EC 5.3.2.2
   Oxaloacetate [extracellular space] ⇌ Oxaloacetate [periplasm]
   Genes: ECOK1_1562 or ECOK1_0264 or ECOK1_2450

275. Tetrathionate transport via diffusion extracellular to periplasm
   Tetrathionate [extracellular space] ⇌ Tetrathionate [periplasm]
   Genes: ECOK1_0264 or ECOK1_1562 or ECOK1_2450

276. D Tagatose transport via diffusion extracellular to periplasm
   D-Tagatose [extracellular space] ⇌ D-Tagatose [periplasm]
   Genes: ECOK1_0264 or ECOK1_1562 or ECOK1_2450

277. cisaconitat transport via diffusion extracellular to periplasm
   cis-Aconitate [extracellular space] ⇌ cis-Aconitate [periplasm]
   Genes: ECOK1_0264 or ECOK1_1562 or ECOK1_2450

278. Aminoimidazole riboside transport via diffusion extracellular to periplasm
   Aminoimidazole-riboside [extracellular space] ⇌ Aminoimidazole-riboside [periplasm]
   Genes: ECOK1_0264 or ECOK1_1562 or ECOK1_2450

279. AEP transport via diffusion extracellular to periplasm
   2-Aminoethylphosphonate [extracellular space] ⇌ 2-Aminoethylphosphonate [periplasm]
   Genes: ECOK1_0264 or ECOK1_1562 or ECOK1_2450

280. D Glycerate 2 phosphate transport via diffusion extracellular to periplasm
   D-Glycerate-2-phosphate [extracellular space] ⇌ D-Glycerate-2-phosphate [periplasm]
   Genes: ECOK1_0264 or ECOK1_1562 or ECOK1_2450

281. Formamide transport via diffusion extracellular to periplasm
   Formamide [extracellular space] ⇌ Formamide [periplasm]
   Genes: ECOK1_0264 or ECOK1_1562 or ECOK1_2450

282. cellobiose transport transport via diffusion extracellular to periplasm
   cellobiose [extracellular space] ⇌ Cellobiose [periplasm]
   Genes: ECOK1_0264 or ECOK1_0996 or ECOK1_1562 or ECOK1_2450

283. cellobiose transport via permease
   Cellobiose [periplasm] → Cellobiose [cytosol]
   Genes: ECOK1_1682

284. 3 hydroxyphenylacetic acid transport via diffusion extracellular to periplasm
   3 Hydroxyphenylacetic acid [extracellular space] ⇌ 3 Hydroxyphenylacetic acid [periplasm]
   Genes: ECOK1_0264 or ECOK1_0996 or ECOK1_1562 or ECOK1_2450

285. D Galactosamine transport transport via diffusion extracellular to periplasm
   D Galactosamine [extracellular space] ⇌ D Galactosamine [periplasm]
   Genes: ECOK1_0264 or ECOK1_0996 or ECOK1_1562 or ECOK1_2450

286. Salicin transport transport via diffusion extracellular to periplasm
   Salicin [extracellular space] ⇌ Salicin [periplasm]
   Genes: ECOK1_0264 or ECOK1_0996 or ECOK1_1562 or ECOK1_2450

287. Salicin transport via permease
   Salicin [periplasm] → Salicin [cytosol]
   Genes: ECOK1_1682

288. raffinose transport transport via diffusion extracellular to periplasm
   Raffinose [extracellular space] ⇌ Raffinose [periplasm]
   Genes: ECOK1_0264 or ECOK1_0996 or ECOK1_1562 or ECOK1_2450

289. D-arabinose transport via diffusion (extracellular to periplasm)
   D-Arabinose [extracellular space] ⇌ D-Arabinose [periplasm]
   Genes: ECOK1_0264 or ECOK1_0996 or ECOK1_1562 or ECOK1_2450

Subsystem: Transport, Outer Membrane Porin